# Cardiolipin Biosynthesis CL(8:0/14:0/16:0/18:2(9Z,11Z)) (SMP0308911)

Organism: Mus musculus
Category: Metabolite Pathway / Metabolic

## Description
Cardiolipin (CL) is an important component of the inner mitochondrial membrane where it constitutes about 20% of the total lipid composition. It is essential for the optimal function of numerous enzymes that are involved in mitochondrial energy metabolism (Wikipedia). Cardiolipin biosynthesis occurs mainly in the mitochondria, but there also exists an alternative synthesis route for CDP-diacylglycerol that takes place in the endoplasmic reticulum. This second route may supplement this pathway. All membrane-localized enzymes are coloured dark green in the image. First, dihydroxyacetone phosphate (or glycerone phosphate) from glycolysis is used by the cytosolic enzyme glycerol-3-phosphate dehydrogenase [NAD(+)] to synthesize sn-glycerol 3-phosphate. Second, the mitochondrial outer membrane enzyme glycerol-3-phosphate acyltransferase esterifies an acyl-group to the sn-1 position of sn-glycerol 3-phosphate to form 1-acyl-sn-glycerol 3-phosphate (lysophosphatidic acid or LPA). Third, the enzyme 1-acyl-sn-glycerol-3-phosphate acyltransferase converts LPA into phosphatidic acid (PA or 1,2-diacyl-sn-glycerol 3-phosphate) by esterifying an acyl-group to the sn-2 position of the glycerol backbone. PA is then transferred to the inner mitochondrial membrane to continue cardiolipin synthesis. Fourth, magnesium-dependent phosphatidate cytidylyltransferase catalyzes the conversion of PA into CDP-diacylglycerol. Fifth, CDP-diacylglycerol--glycerol-3-phosphate 3-phosphatidyltransferase synthesizes phosphatidylglycerophosphate (PGP). Sixth, phosphatidylglycerophosphatase and protein-tyrosine phosphatase dephosphorylates PGP to form phosphatidylglycerol (PG). Last, cardiolipin synthase catalyzes the synthesis of cardiolipin by transferring a phosphatidyl group from a second CDP-diacylglycerol to PG. It requires a divalent metal cation cofactor.

## Reactions among these elements
1. Dihydroxyacetone phosphate + NADH => Glycerol 3-phosphate + NAD; catalyst: Glycerol-3-phosphate dehydrogenase [NAD(+)], cytoplasmic (Gpd1)
2. Octanoyl-CoA + Glycerol 3-phosphate => Coenzyme A + LysoPA(8:0/0:0); catalyst: Glycerol-3-phosphate acyltransferase (Gpam)
3. LysoPA(8:0/0:0) + Tetradecanoyl-CoA  => Coenzyme A + PA(8:0/14:0); catalyst: 1-Acyl-sn-glycerol-3-phosphate acyltransferase epsilon

## Proteins
Glycerol-3-phosphate dehydrogenase [NAD(+)], cytoplasmic (Gpd1, P13707); Glycerol-3-phosphate dehydrogenase [NAD(+)], cytoplasmic (Gpd1, Q5DTS5); 1-Acyl-sn-glycerol-3-phosphate acyltransferase epsilon (Agpat5, Q9D1E8); 1-acyl-sn-glycerol-3-phosphate acyltransferase epsilon (Agpat5, Q8CGN6); Phosphatidate cytidylyltransferase 2 (Cds2, Q99L43); Phosphatidate cytidylyltransferase 2 (Cds2, Q6NSU1); CDP-diacylglycerol--glycerol-3-phosphate 3-phosphatidyltransferase, mitochondrial (Pgs1, Q8BHF7); CDP-diacylglycerol--glycerol-3-phosphate 3-phosphatidyltransferase, mitochondrial (Pgs1, Q8R4R7); Phosphatidylglycerophosphatase and protein-tyrosine phosphatase 1 (Ptpmt1, Q66GT5); Phosphatidylglycerophosphatase and protein-tyrosine phosphatase 1 (Ptpmt1, Q9D622); Glycerol-3-phosphate acyltransferase; Cardiolipin synthase

## Genes in the diagram
Gpam, Crls1

## Metabolites
Coenzyme A; Cytidine monophosphate; Cytidine triphosphate; Dihydroxyacetone phosphate; Glycerol 3-phosphate; Hydrogen Ion; LysoPA(8:0/0:0); NAD; NADH; Octanoyl-CoA; PA(8:0/14:0); PG(16:0/16:0); Phosphate; Pyrophosphate; Tetradecanoyl-CoA ; Water

## References
PMID 3027100, PMID 3755721, PMID 3015943, PMID 1721057, PMID 16682971, PMID 16141072